De Novo Triacylglycerol Biosynthesis TG(20:0/a-13:0/i-16:0) (SMP0109291, PW110334)

Organism: Bos taurus
Category: Metabolic

Description:
A triglyceride (TG, triacylglycerol, TAG, or triacylglyceride) is an ester derived from glycerol and three fatty acids. Triglycerides are the main constituents of body fat in humans and other animals, as well as vegetable fat. They are also present in the blood to enable the bidirectional transference of adipose fat and blood glucose from the liver, and are a major component of human skin oils (Wikipedia). De novo biosynthesis of triglycerides is also known as the phosphatidic acid pathway, and it is mainly associated with the liver and adipose tissue. All membrane-localized enzymes are coloured dark green in the image. First, dihydroxyacetone phosphate (or glycerone phosphate) from glycolysis is used by the cytosolic enzyme glycerol-3-phosphate dehydrogenase [NAD(+)] to synthesize sn-glycerol 3-phosphate. Second, the mitochondrial outer membrane enzyme glycerol-3-phosphate acyltransferase esterifies an acyl-group to the sn-1 position of sn-glycerol 3-phosphate to form 1-acyl-sn-glycerol 3-phosphate (lysophosphatidic acid or LPA). The next three steps are localized to the endoplasmic reticulum membrane. The enzyme 1-acyl-sn-glycerol-3-phosphate acyltransferase converts LPA into phosphatidic acid (1,2-diacyl-sn-glycerol 3-phosphate) by esterifying an acyl-group to the sn-2 position of the glycerol backbone. Next, magnesium-dependent phosphatidate phosphatase catalyzes the conversion of phosphatidic acid into diacylglycerol. Last, the enzyme diacylglycerol O-acyltransferase synthesizes triacylglycerol from diacylglycerol and a fatty acyl-CoA.

Reactions and transport:
1. NADH + Dihydroxyacetone phosphate + Hydrogen Ion => NAD + Glycerol 3-phosphate; catalysed by Glycerol-3-phosphate dehydrogenase [NAD(+)], cytoplasmic (GPD1)
2. Eicosanoyl-CoA + Glycerol 3-phosphate => Coenzyme A + LPA(20:0/0:0); catalysed by Dihydroxyacetone phosphate acyltransferase (GNPAT)
3. Transport: LPA(20:0/0:0) [Mitochondrial Outer Membrane] => LPA(20:0/0:0) [Endoplasmic Reticulum Membrane]
4. Anteisotridecanoyl-CoA + LPA(20:0/0:0) => Coenzyme A + PA(20:0/a-13:0); catalysed by 1-acyl-sn-glycerol-3-phosphate acyltransferase alpha (AGPAT1)
5. PA(20:0/a-13:0) + Water => Phosphate + DG(20:0/a-13:0/0:0); catalysed by Lipin 1 (LPIN1)
6. Isohexadecanoyl-CoA + DG(20:0/a-13:0/0:0) => Coenzyme A + TG(20:0/a-13:0/i-16:0); catalysed by Diacylglycerol O-acyltransferase 1 (DGAT1)

Linked pathways:
Glycolysis via Dihydroxyacetone phosphate

Proteins:
Glycerol-3-phosphate dehydrogenase [NAD(+)], cytoplasmic (GPD1, Q5EA88); Dihydroxyacetone phosphate acyltransferase (GNPAT, A4IF87); Lipin 1 (LPIN1, E1BPE8); Diacylglycerol O-acyltransferase 1 (DGAT1, Q8MK44); 1-acyl-sn-glycerol-3-phosphate acyltransferase alpha (AGPAT1, Q95JH2)

Metabolites:
Anteisotridecanoyl-CoA; Coenzyme A; DG(20:0/a-13:0/0:0); Dihydroxyacetone phosphate; Eicosanoyl-CoA; Glycerol 3-phosphate; Hydrogen Ion; Isohexadecanoyl-CoA; LPA(20:0/0:0); NAD; NADH; PA(20:0/a-13:0); Phosphate; TG(20:0/a-13:0/i-16:0); Water